Cardiolipin Biosynthesis CL(i-13:0/14:0/18:2(9Z,11Z)/a-25:0) (PW316179)

Organism: Mus musculus
Category: Metabolic
Propagated by homology from PW233127

Summary
Cardiolipin (CL) is an important component of the inner mitochondrial membrane where it constitutes about 20% of the total lipid composition. It is essential for the optimal function of numerous enzymes that are involved in mitochondrial energy metabolism (Wikipedia). Cardiolipin biosynthesis occurs mainly in the mitochondria, but there also exists an alternative synthesis route for CDP-diacylglycerol that takes place in the endoplasmic reticulum. This second route may supplement this pathway. All membrane-localized enzymes are coloured dark green in the image. First, dihydroxyacetone phosphate (or glycerone phosphate) from glycolysis is used by the cytosolic enzyme glycerol-3-phosphate dehydrogenase [NAD(+)] to synthesize sn-glycerol 3-phosphate. Second, the mitochondrial outer membrane enzyme glycerol-3-phosphate acyltransferase esterifies an acyl-group to the sn-1 position of sn-glycerol 3-phosphate to form 1-acyl-sn-glycerol 3-phosphate (lysophosphatidic acid or LPA). Third, the enzyme 1-acyl-sn-glycerol-3-phosphate acyltransferase converts LPA into phosphatidic acid (PA or 1,2-diacyl-sn-glycerol 3-phosphate) by esterifying an acyl-group to the sn-2 position of the glycerol backbone. PA is then transferred to the inner mitochondrial membrane to continue cardiolipin synthesis. Fourth, magnesium-dependent phosphatidate cytidylyltransferase catalyzes the conversion of PA into CDP-diacylglycerol. Fifth, CDP-diacylglycerol--glycerol-3-phosphate 3-phosphatidyltransferase synthesizes phosphatidylglycerophosphate (PGP). Sixth, phosphatidylglycerophosphatase and protein-tyrosine phosphatase dephosphorylates PGP to form phosphatidylglycerol (PG). Last, cardiolipin synthase catalyzes the synthesis of cardiolipin by transferring a phosphatidyl group from a second CDP-diacylglycerol to PG. It requires a divalent metal cation cofactor.

Reactions among these elements
1. Dihydroxyacetone phosphate + NADH => Glycerol 3-phosphate + NAD; enzyme: Glycerol-3-phosphate dehydrogenase [NAD(+)], cytoplasmic (Gpd1)
2. Isotridecanoyl-CoA + Glycerol 3-phosphate => Coenzyme A + LysoPA(i-13:0/0:0); enzyme: Glycerol-3-phosphate acyltransferase

Proteins
Glycerol-3-phosphate dehydrogenase [NAD(+)], cytoplasmic (Gpd1, P13707); Glycerol-3-phosphate dehydrogenase [NAD(+)], cytoplasmic (Gpd1, Q5DTS5); 1-Acyl-sn-glycerol-3-phosphate acyltransferase epsilon (Agpat5, Q9D1E8); 1-acyl-sn-glycerol-3-phosphate acyltransferase epsilon (Agpat5, Q8CGN6); Phosphatidate cytidylyltransferase 2 (Cds2, Q99L43); Phosphatidate cytidylyltransferase 2 (Cds2, Q6NSU1); CDP-diacylglycerol--glycerol-3-phosphate 3-phosphatidyltransferase, mitochondrial (Pgs1, Q8BHF7); CDP-diacylglycerol--glycerol-3-phosphate 3-phosphatidyltransferase, mitochondrial (Pgs1, Q8R4R7); Phosphatidylglycerophosphatase and protein-tyrosine phosphatase 1 (Ptpmt1, Q66GT5); Phosphatidylglycerophosphatase and protein-tyrosine phosphatase 1 (Ptpmt1, Q9D622); Glycerol-3-phosphate acyltransferase; Cardiolipin synthase

Genes in the diagram
Gpam, Crls1

Metabolites
CDP-DG(18:2(9Z,11Z)/a-25:0); Coenzyme A; Cytidine monophosphate; Cytidine triphosphate; Dihydroxyacetone phosphate; Glycerol 3-phosphate; Hydrogen Ion; Isotridecanoyl-CoA; LysoPA(i-13:0/0:0); NAD; NADH; PG(16:0/16:0); Phosphate; Pyrophosphate; Tetradecanoyl-CoA ; Water